One subsystem of YT_bin_39_pep (JianfengLiu1/Biohydrogen_GEMs_iMeta), a genome-scale metabolic model of an organism or community that the file does not name: 14 reactions and 11 genes.
The model file names no subsystems; reactions are grouped by the subsystem or pathway that their identifiers have in BiGG, VMH, KEGG or MetaCyc, so a group may be only a fragment of its pathway.

1. 2-aceto-2-hydroxybutanoate synthase, EC 2.2.1.6
   2-Oxobutanoate + H+ + Pyruvate -> (S)-2-Aceto-2-hydroxybutanoate + CO2  (cytosol)
   Genes: YT_bin_39_GM001391 or YT_bin_39_GM001392 or YT_bin_39_GM001747 or (YT_bin_39_GM001391 and YT_bin_39_GM001392) or (YT_bin_39_GM001391 and YT_bin_39_GM001747)

2. Ketol-acid reductoisomerase (2-Acetolactate), EC 1.1.1.86
   (S)-2-Aceto-2-hydroxybutanoate + H+ + NADPH <-> (R)-2,3-Dihydroxy-3-methylpentanoate + NADP+  (cytosol)
   Genes: YT_bin_39_GM001474

3. Dihydroxy-acid dehydratase (2,3-dihydroxy-3-methylpentanoate), EC 4.2.1.9
   (R)-2,3-Dihydroxy-3-methylpentanoate -> (S)-3-Methyl-2-oxopentanoate + H2O  (cytosol)

4. Isoleucine transaminase, EC 2.6.1.42
   2-Oxoglutarate + L-Isoleucine <-> (S)-3-Methyl-2-oxopentanoate + L-Glutamate  (cytosol)
   Genes: YT_bin_39_GM001924

5. Leucine transaminase, EC 2.6.1.42, 2.6.1.6, 2.6.1.67
   2-Oxoglutarate + L-Leucine <-> 4-Methyl-2-oxopentanoate + L-Glutamate  (cytosol)
   Genes: YT_bin_39_GM001924

6. Valine transaminase, EC 2.6.1.42, 2.6.1.6
   2-Oxoglutarate + L-Valine <-> 3-Methyl-2-oxobutanoate + L-Glutamate  (cytosol)
   Genes: YT_bin_39_GM001924

7. 2-isopropylmalate synthase, EC 2.3.3.13
   3-Methyl-2-oxobutanoate + Acetyl-CoA + H2O -> 3-Carboxy-3-hydroxy-4-methylpentanoate + CoA + H+  (cytosol)
   Genes: YT_bin_39_GM001880 or YT_bin_39_GM002136

8. 2-isopropylmalate hydratase, EC 4.2.1.33
   2-Isopropylmaleate + H2O <-> 3-Carboxy-3-hydroxy-4-methylpentanoate  (cytosol)
   Genes: YT_bin_39_GM001877 or YT_bin_39_GM001879 or (YT_bin_39_GM001877 and YT_bin_39_GM001879)

9. Acetolactate synthase, EC 2.2.1.6
   H+ + 2 Pyruvate -> (S)-2-Acetolactate + CO2  (cytosol)
   Genes: YT_bin_39_GM001391 or YT_bin_39_GM001392 or YT_bin_39_GM001747 or (YT_bin_39_GM001391 and YT_bin_39_GM001392) or (YT_bin_39_GM001391 and YT_bin_39_GM001747)

10. Ketol-acid reductoisomerase (2,3-dihydroxy-3-methylbutanoate), EC 1.1.1.383, 1.1.1.86
   (R)-2,3-Dihydroxy-3-methylbutanoate + NADP+ <-> (S)-2-Acetolactate + H+ + NADPH  (cytosol)
   Genes: YT_bin_39_GM001474

11. 3-isopropylmalate dehydrogenase, EC 1.1.1.85
   3-Carboxy-2-hydroxy-4-methylpentanoate + NAD+ -> 3-Carboxy-4-methyl-2-oxopentanoate + H+ + NADH  (cytosol)
   Genes: YT_bin_39_GM000852 or YT_bin_39_GM001875

12. 2-Oxo-4-methyl-3-carboxypentanoate decarboxylation, EC 1.1.1.85
   3-Carboxy-4-methyl-2-oxopentanoate + H+ -> 4-Methyl-2-oxopentanoate + CO2  (cytosol)
   Genes: YT_bin_39_GM000852 (can also be spontaneous)

13. 3-isopropylmalate dehydratase, EC 4.2.1.33
   3-Carboxy-2-hydroxy-4-methylpentanoate <-> 2-Isopropylmaleate + H2O  (cytosol)
   Genes: YT_bin_39_GM001877 or YT_bin_39_GM001879 or (YT_bin_39_GM001877 and YT_bin_39_GM001879)

14. Dihydroxy-acid dehydratase (2,3-dihydroxy-3-methylbutanoate), EC 4.2.1.9
   (R)-2,3-Dihydroxy-3-methylbutanoate -> 3-Methyl-2-oxobutanoate + H2O  (cytosol)

Subsystem: Valine, leucine, and isoleucine metabolism